Pathway: Aminoacyl-tRNA biosynthesis - Riemerella anatipestifer RA-CH-2
KEGG pathway rae00970
Organism: Riemerella anatipestifer RA-CH-2 (Prokaryotes > Bacteria > Bacteroidota > Riemerella)
The steps and any description are KEGG's general ones. This genome's genes are matched to them by orthology.
Class: Genetic Information Processing > Translation

## Reactions
L-Tyrosine => L-Tyrosyl-tRNA(Tyr). ATP + L-Tyrosine + tRNA(Tyr) <=> AMP + Diphosphate + L-Tyrosyl-tRNA(Tyr) (R02918, EC 6.1.1.1). Catalysed by tyrosyl-tRNA synthetase: G148_0969.
L-Alanine => L-Alanyl-tRNA. ATP + L-Alanine + tRNA(Ala) <=> AMP + Diphosphate + L-Alanyl-tRNA (R03038, EC 6.1.1.7). Catalysed by alanyl-tRNA synthetase: G148_2036.
L-Arginine => L-Arginyl-tRNA(Arg). ATP + L-Arginine + tRNA(Arg) <=> AMP + Diphosphate + L-Arginyl-tRNA(Arg) (R03646, EC 6.1.1.19). Catalysed by arginyl-tRNA synthetase: G148_0848.
L-Asparagine => L-Asparaginyl-tRNA(Asn). ATP + L-Asparagine + tRNA(Asn) <=> AMP + Diphosphate + L-Asparaginyl-tRNA(Asn) (R03648, EC 6.1.1.22). Catalysed by asparaginyl-tRNA synthetase: G148_0005.
L-Cysteine => L-Cysteinyl-tRNA(Cys). ATP + L-Cysteine + tRNA(Cys) <=> AMP + Diphosphate + L-Cysteinyl-tRNA(Cys) (R03650, EC 6.1.1.16). Catalysed by cysteinyl-tRNA synthetase: G148_0118.
L-Glutamate => L-Glutamyl-tRNA(Gln). ATP + L-Glutamate + tRNA(Gln) <=> AMP + Diphosphate + L-Glutamyl-tRNA(Gln) (R03651, EC 6.1.1.24). Catalysed by nondiscriminating glutamyl-tRNA synthetase: G148_0776.
L-Glutamine => Glutaminyl-tRNA. ATP + L-Glutamine + tRNA(Gln) <=> AMP + Diphosphate + Glutaminyl-tRNA (R03652, EC 6.1.1.18). Catalysed by glutaminyl-tRNA synthetase: G148_1185.
Glycine => Glycyl-tRNA(Gly). ATP + Glycine + tRNA(Gly) <=> AMP + Diphosphate + Glycyl-tRNA(Gly) (R03654, EC 6.1.1.14). Catalysed by glycyl-tRNA synthetase: G148_0224.
L-Histidine => L-Histidyl-tRNA(His). ATP + L-Histidine + tRNA(His) <=> AMP + Diphosphate + L-Histidyl-tRNA(His) (R03655, EC 6.1.1.21). Catalysed by histidyl-tRNA synthetase: G148_1275.
L-Isoleucine => L-Isoleucyl-tRNA(Ile). ATP + L-Isoleucine + tRNA(Ile) <=> AMP + Diphosphate + L-Isoleucyl-tRNA(Ile) (R03656, EC 6.1.1.5). Catalysed by isoleucyl-tRNA synthetase: G148_0483.
L-Leucine => L-Leucyl-tRNA. ATP + L-Leucine + tRNA(Leu) <=> AMP + Diphosphate + L-Leucyl-tRNA (R03657, EC 6.1.1.4). Catalysed by leucyl-tRNA synthetase: G148_0667.
L-Lysine => L-Lysyl-tRNA. ATP + L-Lysine + tRNA(Lys) <=> AMP + Diphosphate + L-Lysyl-tRNA (R03658, EC 6.1.1.6). Catalysed by lysyl-tRNA synthetase, class II: G148_1374.
L-Methionine => L-Methionyl-tRNA. ATP + L-Methionine + tRNA(Met) <=> AMP + Diphosphate + L-Methionyl-tRNA (R03659, EC 6.1.1.10). Catalysed by methionyl-tRNA synthetase: G148_1229.
L-Methionyl-tRNA + 10-Formyltetrahydrofolate <=> Tetrahydrofolate + N-Formylmethionyl-tRNA (R03940, EC 2.1.2.9). Catalysed by methionyl-tRNA formyltransferase: G148_0990.
L-Phenylalanine => L-Phenylalanyl-tRNA(Phe). ATP + L-Phenylalanine + tRNA(Phe) <=> AMP + Diphosphate + L-Phenylalanyl-tRNA(Phe) (R03660, EC 6.1.1.20). Catalysed by phenylalanyl-tRNA synthetase alpha chain: G148_1951; phenylalanyl-tRNA synthetase beta chain: G148_1247.
L-Proline => L-Prolyl-tRNA(Pro). ATP + L-Proline + tRNA(Pro) <=> AMP + Diphosphate + L-Prolyl-tRNA(Pro) (R03661, EC 6.1.1.15). Catalysed by prolyl-tRNA synthetase: G148_0945.
L-Serine => L-Seryl-tRNA(Ser). ATP + L-Serine + tRNA(Ser) <=> AMP + Diphosphate + L-Seryl-tRNA(Ser) (R03662, EC 6.1.1.11). Catalysed by seryl-tRNA synthetase: G148_0658.
L-Threonine => L-Threonyl-tRNA(Thr). ATP + L-Threonine + tRNA(Thr) <=> AMP + Diphosphate + L-Threonyl-tRNA(Thr) (R03663, EC 6.1.1.3). Catalysed by threonyl-tRNA synthetase: G148_1386.
L-Tryptophan => L-Tryptophanyl-tRNA(Trp). ATP + L-Tryptophan + tRNA(Trp) <=> AMP + Diphosphate + L-Tryptophanyl-tRNA(Trp) (R03664, EC 6.1.1.2). Catalysed by tryptophanyl-tRNA synthetase: G148_0336.
L-Valine => L-Valyl-tRNA(Val). ATP + L-Valine + tRNA(Val) <=> AMP + Diphosphate + L-Valyl-tRNA(Val) (R03665, EC 6.1.1.9). Catalysed by valyl-tRNA synthetase: G148_0931.
L-Aspartate => L-Aspartyl-tRNA(Asp). tRNA(Asp) + L-Aspartate + ATP <=> L-Aspartyl-tRNA(Asp) + Diphosphate + AMP (R05577, EC 6.1.1.12). Catalysed by aspartyl-tRNA synthetase: G148_1435.
L-Glutamate => L-Glutamyl-tRNA(Glu). tRNA(Glu) + L-Glutamate + ATP <=> L-Glutamyl-tRNA(Glu) + Diphosphate + AMP (R05578, EC 6.1.1.17, 6.1.1.24). Catalysed by glutamyl-tRNA synthetase: G148_0776.
L-Serine => L-Seryl-tRNA(Sec). ATP + L-Serine + tRNA(Sec) <=> AMP + Diphosphate + L-Seryl-tRNA(Sec) (R08218, EC 6.1.1.11). Catalysed by seryl-tRNA synthetase: G148_0658.

## Other genes on the map
trnA (G148_2055): tRNA-Ala [K14218]
trnA (G148_2070): tRNA-Ala [K14218]
trnA (G148_2076): tRNA-Ala [K14218]
trnA (G148_2091): tRNA-Ala [K14218]
trnR (G148_2081): tRNA-Arg [K14219]
trnR (G148_2090): tRNA-Arg [K14219]
trnR (G148_2092): tRNA-Arg [K14219]
trnN (G148_2068): tRNA-Asn [K14220]
trnD (G148_2086): tRNA-Asp [K14221]
trnD (G148_2087): tRNA-Asp [K14221]
trnC (G148_2074): tRNA-Cys [K14222]
trnQ (G148_2095): tRNA-Gln [K14223]
trnE (G148_2072): tRNA-Glu [K14224]
trnE (G148_2073): tRNA-Glu [K14224]
trnG (G148_2061): tRNA-Gly [K14225]
trnG (G148_2066): tRNA-Gly [K14225]
trnH (G148_2071): tRNA-His [K14226]
trnI (G148_2056): tRNA-Ile [K14227]
trnI (G148_2069): tRNA-Ile [K14227]
trnI (G148_2075): tRNA-Ile [K14227]
trnL (G148_2065): tRNA-Leu [K14228]
trnL (G148_2067): tRNA-Leu [K14228]
trnL (G148_2084): tRNA-Leu [K14228]
trnL (G148_2094): tRNA-Leu [K14228]
trnK (G148_2083): tRNA-Lys [K14229]
trnK (G148_2085): tRNA-Lys [K14229]
trnM (G148_2078): tRNA-Met [K14230]
trnM (G148_2082): tRNA-Met [K14230]
trnM (G148_2089): tRNA-Met [K14230]
trnF (G148_2077): tRNA-Phe [K14231]
trnP (G148_2080): tRNA-Pro [K14232]
trnS (G148_2079): tRNA-Ser [K14233]
trnS (G148_2088): tRNA-Ser [K14233]
trnS (G148_2093): tRNA-Ser [K14233]
trnT (G148_2059): tRNA-Thr [K14234]
trnT (G148_2060): tRNA-Thr [K14234]
trnW (G148_2057): tRNA-Trp [K14235]
trnY (G148_2058): tRNA-Tyr [K14236]
trnV (G148_2062): tRNA-Val [K14237]
trnV (G148_2063): tRNA-Val [K14237]
trnV (G148_2064): tRNA-Val [K14237]
